One subsystem of Limosilactobacillus_vaginalis_MAG_02_testmultiplegenomes (TheMEMOLab/SalmonMicrobialGenomeAtlas_SMGA), a genome-scale metabolic model of Limosilactobacillus vaginalis: 7 reactions and 3 genes.

1. RXN-13329.c
   glyoxylate + Ammonium → H2O + Iminoglycine  (cytosol)

2. thiaminase, EC 3.5.99.2
   H2O + Thiamin → 4-Amino-5-hydroxymethyl-2-methylpyrimidine + 4-Methyl-5-(2-hydroxyethyl)-thiazole + H+  (cytosol)

3. hydroxymethylpyrimidine kinase (ATP), EC 2.7.1.49
   4-Amino-5-hydroxymethyl-2-methylpyrimidine + ATP → 4-Amino-2-methyl-5-phosphomethylpyrimidine + ADP + H+  (cytosol)
   Genes: Limosilactobacillus_vaginalis_MAG_02__testmultiplegenomes.RAST.CDS.1126 or Limosilactobacillus_vaginalis_MAG_02__testmultiplegenomes.RAST.CDS.1126

4. phosphomethylpyrimidine kinase, EC 2.7.4.7
   4-Amino-2-methyl-5-phosphomethylpyrimidine + ATP → 2-Methyl-4-amino-5-hydroxymethylpyrimidine diphosphate + ADP  (cytosol)
   Genes: Limosilactobacillus_vaginalis_MAG_02__testmultiplegenomes.RAST.CDS.1126

5. thiamine-phosphate diphosphorylase, EC 2.5.1.3
   2-Methyl-4-amino-5-hydroxymethylpyrimidine diphosphate + 4-Methyl-5-(2-phosphoethyl)-thiazole + H+ → Diphosphate + Thiamin monophosphate  (cytosol)
   Genes: Limosilactobacillus_vaginalis_MAG_02__testmultiplegenomes.RAST.CDS.1125

6. thiamine-phosphate kinase
   ATP + Thiamin monophosphate ⇌ ADP + Thiamine diphosphate  (cytosol)

7. hydroxyethylthiazole kinase, EC 2.7.1.50
   4-Methyl-5-(2-hydroxyethyl)-thiazole + ATP → 4-Methyl-5-(2-phosphoethyl)-thiazole + ADP + H+  (cytosol)
   Genes: Limosilactobacillus_vaginalis_MAG_02__testmultiplegenomes.RAST.CDS.1127

Subsystem: Thiamine metabolism